Drug metabolism - cytochrome P450 in Lactobacillus taiwanensis
Subsystem of Lactobacillus taiwanensis strain 609q (Tjmoutinho/Lactobacillus), a genome-scale metabolic model of Lactobacillus taiwanensis. It holds 3 reactions and 3 genes.
The model file names no subsystems; reactions are grouped by the subsystem or pathway that their identifiers have in BiGG, VMH, KEGG or MetaCyc, so a group may be only a fragment of its pathway.

reaction | equation | compartment | EC | gene rule | PMID
rxn11838_c: 4-hydroxy-5-phenyltetrahydro-1,3-oxazin-2-one:NAD+ oxidoreductase | NAD + 4-Hydroxy-5-phenyltetrahydro-1,3-oxazin-2-one ⇌ NADH + H+ + 5-Phenyl-1,3-oxazinane-2,4-dione | cytosol | 1.1.1.1 | 508451_._5_._peg_._2163 or 508451_._5_._peg_._2307 or 508451_._5_._peg_._2343 | -
rxn11809_c: alcophosphamide:NAD+ oxidoreductase | NADH + H+ + Aldophosphamide ⇌ NAD + Alcophosphamide | cytosol | 1.1.1.1 | 508451_._5_._peg_._2163 or 508451_._5_._peg_._2307 or 508451_._5_._peg_._2343 | -
rxn11834_c: 2-phenyl-1,3-propanediol monocarbamate:NAD+ oxidoreductase | NAD + 2-Phenyl-1,3-propanediol monocarbamate ⇌ NADH + H+ + 3-Carbamoyl-2-phenylpropionaldehyde | cytosol | 1.1.1.1 | 508451_._5_._peg_._2163 or 508451_._5_._peg_._2307 or 508451_._5_._peg_._2343 | -

Genes: 508451_._5_._peg_._2163, 508451_._5_._peg_._2307, 508451_._5_._peg_._2343